2702.424 (emmamglass/bacterialvaginosis_interactions): Glutathione metabolism
Organism: Gardnerella vaginalis
6 reactions and 3 genes.
The model file names no subsystems; reactions are grouped by the subsystem or pathway that their identifiers have in BiGG, VMH, KEGG or MetaCyc, so a group may be only a fragment of its pathway.
Identifiers like dat:HRM2_06250 are KEGG genes, often of other species, which seem to stand in for this genome's matching genes.

1. S-adenosylmethioninamine:cadaverine 3-aminopropyltransferase (rxn12049_c), EC 2.5.1.16
   Cadaverine + S-Adenosylmethioninamine <-> Aminopropylcadaverine + H+ + 5-Methylthioadenosine  (cytosol)
   Genes: dat:HRM2_06250

2. (5-Glutamyl)-peptide:amino-acid 5-glutamyltransferase (rxn11997_c), EC 2.3.2.2
   R-S-Glutathione + H2O <-> R-S-Cysteinylglycine + L-Glutamate  (cytosol)
   Genes: hpaz:K756_11830

3. Glutathione Gamma-Glutamylaminopeptidase (rxn33431_c), EC 2.3.2.2, 3.4.19.13
   H2O + GSH <-> L-Glutamate + Cys-Gly  (cytosol)
   Genes: hpaz:K756_11830

4. L-cysteinylglycine dipeptidase (rxn32991_c), EC 3.4.11.1, 3.4.11.2, 3.4.11.23
   Cys-Gly + H2O <-> L-Cysteine + Glycine  (cytosol)
   Genes: gva:HMPREF0424_1149

5. Cytosol Aminopeptidase (rxn31689_c), EC 3.4.11.1, 3.4.11.2, 3.4.11.23
   R-S-Cysteinylglycine + H2O <-> R-S-Alanine + Glycine  (cytosol)
   Genes: gva:HMPREF0424_1149

6. Glutathione:L-Amino-Acid 5-Glutamyltransferase (rxn05952_c), EC 2.3.2.2
   L-Amino acid + GSH <-> (5-L-Glutamyl)-L-amino acid + Cys-Gly  (cytosol)
   Genes: hpaz:K756_11830

Genes: gva:HMPREF0424_1149, dat:HRM2_06250, hpaz:K756_11830